Cardiolipin Biosynthesis CL(12:0/14:1(11Z)/18:0/22:0) (PW006480)

Organism: Saccharomyces cerevisiae S288C
Source: YMDB

Proteins:
Probable 1-acyl-sn-glycerol-3-phosphate acyltransferase (SLC1, YDL052C, P33333); Glycerol-3-phosphate O-acyltransferase 1 (GPT1, YBL011W, P32784); Glycerol-3-phosphate O-acyltransferase 2 (GPT2, YKR067W, P36148); Lysophospholipid acyltransferase (ALE1, YOR175C, Q08548); CDP-diacylglycerol--glycerol-3-phosphate 3-phosphatidyltransferase (PGS1, YCL004W, P25578); Phosphatidate cytidylyltransferase (CDS1, YBR029C, P38221); Cardiolipin synthase (CRD1, YDL142C, Q07560); Lipase 5 (TGL5, YOR081C, Q12043); Lipase 4 (TGL4, YKR089C, P36165); Phosphatidylglycerophosphatase GEP4, mitochondrial (GEP4, YHR100C, P38812); Taz1p (N1NWI7); Cld1p (N1P9W4); Mitochondrial distribution and morphology protein 35 (MDM35, YKL053C-A, O60200); Mitochondrial distribution and morphology protein 10 (MDM10, YAL010C, P18409); Maintenance of mitochondrial morphology protein 1 (MMM1, YLL006W, P41800); Mitochondrial distribution and morphology protein 34 (MDM34, YGL219C, P53083); Phosphatidate cytidylyltransferase, mitochondrial (TAM41, YGR046W, P53230); Protein UPS1, mitochondrial (UPS1, YLR193C, Q05776); Lysophosphatidic acid:oleoyl-CoA acyltransferase 1 (LOA1, YPR139C, Q06508); Mitochondrial distribution and morphology protein 12 (MDM12, YOL009C, Q92328)

Metabolites:
Coenzyme A; Glycerol 3-phosphate; Pyrophosphate; LPA(16:0/0:0); Cytidine triphosphate; Palmityl-CoA; Dihydroxyacetone phosphate; Cytidine monophosphate; NADPH; NADP; hexadec-2-enoyl-CoA; palmitoyl-CoA; hydron; water; phosphate; PA(16:0/16:1(9Z)); CL(12:0/14:1(11Z)/18:0/22:0); 1-MLCL(0:0/16:0/16:0/16:0); 2-MLCL(16:0/16:0/16:0/0:0); CDP-DG(12:0/14:1(11Z)); CDP-DG(18:0/22:0); PA(12:0/14:1(11Z)); PGP(16:0/16:0); PG(16:0/16:0); Glycerone phosphate

Reactions of these enzymes among the pathway's metabolites:
1. PA(12:0/14:1(11Z)) + Hydrogen Ion + Cytidine triphosphate => Pyrophosphate + CDP-DG(12:0/14:1(11Z)); enzyme: Phosphatidate cytidylyltransferase (CDS1), Phosphatidate cytidylyltransferase, mitochondrial (TAM41)
2. CDP-DG(12:0/14:1(11Z)) + Glycerol 3-phosphate => PGP(16:0/16:0) + Hydrogen Ion + Cytidine monophosphate; enzyme: CDP-diacylglycerol--glycerol-3-phosphate 3-phosphatidyltransferase (PGS1)
3. PGP(16:0/16:0) + water => phosphate + PG(16:0/16:0); enzyme: Phosphatidylglycerophosphatase GEP4, mitochondrial (GEP4)
4. PG(16:0/16:0) + CDP-DG(18:0/22:0) => Cytidine monophosphate + Hydrogen Ion + CL(12:0/14:1(11Z)/18:0/22:0); enzyme: Cardiolipin synthase (CRD1)
5. CL(12:0/14:1(11Z)/18:0/22:0) => 1-MLCL(0:0/16:0/16:0/16:0); enzyme: Cld1p (N1P9W4)
6. 2-MLCL(16:0/16:0/16:0/0:0) => CL(12:0/14:1(11Z)/18:0/22:0); enzyme: Taz1p (N1NWI7)